1033740.3 (emmamglass/ProbioticsAndWomensHealth): Reactions with no subsystem
Organism: Kurthia senegalensis
88 reactions and 141 genes.
Identifiers like micg:GJV80_01630 are KEGG genes, often of other species, which seem to stand in for this genome's matching genes.

reaction | equation | compartment | EC | gene rule | PMID
rxn33497_c: Fructokinase | ATP + D-Fructose ⇌ D-fructose-6-phosphate + ADP + H+ | cytosol | 2.7.1.1, 2.7.1.4 | micg:GJV80_01630 or rst:ATY39_15635 or cthm:CFE_0367 | -
rxn26310_c: Pled | 2 GTP ⇌ 2 PPi + cdiGMP + 2 H+ | cytosol | 2.7.7.65 | twi:Thewi_2392 or rbe:RBE_0973 or afl:Aflv_1936 or ipo:Ilyop_2856 or syj:D082_17190 or dao:Desac_1272 or tjr:TherJR_1765 or azr:CJ010_08965 or bif:N288_06050 or psyh:D0S48_12660 or masw:AM586_12005 or kst:KSMBR1_1896 or fpn:ABE65_005130 or ome:OLMES_3581 or fsi:Flexsi_1256 or mzi:HWN40_06070 or gba:J421_2715 or sacz:AOT14_12680 or din:Selin_0942 or aab:A4R43_11530 or pht:BLM14_10260 or kur:ASO14_2965 or paco:AACT_2886 or dgg:DGI_2473 or wsu:WS0414 or arac:E0W69_007880 or agc:BSY240_1070 | -
rxn26073_c: Phosphodiesterase (Misleading) | H2O + cdiGMP ⇌ 5'-Phosphoguanylyl(3'->5')guanosine + H+ | cytosol | 3.1.4.52 | scot:HBA18_16695 or cfar:CI104_13055 or salh:HMF8227_02526 or pia:PI2015_1163 or psm:PSM_A1198 or sks:FCN78_13890 or bpt:Bpet1368 or esc:Entcl_0775 or amac:MASE_09290 or vcz:VAB027_2299 or mad:HP15_p187g91 or zdf:AN401_00140 | -
rxn02875_c: N-Acetylmuramoyl-Ala amidohydrolase | N-Acetylmuramoyl-Ala + H2O ⇌ N-Acetyl-D-muramoate + L-Alanine | cytosol | 3.5.1.28 | kur:ASO14_1042 or micg:GJV80_20440 or bcb:BCB4264_A5357 or bacq:DOE78_17775 or bcy:Bcer98_3449 or kur:ASO14_342 or bfd:NCTC4823_03771 or kzo:NCTC404_02059 or roc:HF520_02550 or bthu:YBT1518_29465 or vas:GT360_13010 or tep:TepRe1_2403 or kzo:NCTC404_02606 or lmoq:LM6179_1969 or stc:str2006 or dmt:DESME_15625 or cdj:BFC22_03470 or fpei:C4N17_08265 | -
protein_rxn: Protein biosynthesis | 0.5 L-Alanine + 0.25 L-Arginine + 0.5 L-Asparagine + 0.5 L-Aspartate + 0.05 L-Cysteine + 0.25 L-Glutamine + 0.5 L-Glutamate + 0.5 Glycine + 0.05 L-Histidine + 0.5 L-Isoleucine + 0.5 L-Leucine + 0.5 L-Lysine + 0.25 L-Methionine + 0.5 L-Phenylalanine + 0.25 L-Proline + 0.5 L-Serine + 0.5 L-Threonine + 0.05 L-Tryptophan + 0.25 L-Tyrosine + 0.5 L-Valine + H2O + 20 ATP → Protein biosynthesis + 20 ADP + 20 Phosphate | cytosol | - | - | -
biomass_GmNeg: Biomass Reaction | 0.4 Protein biosynthesis + 0.15 RNA transcription + 0.05 DNA replication + 0.05 Lipid + 0.2 Cofactor Pool + 20 H2O + 20 ATP → Biomass + 20 ADP + 20 Phosphate | cytosol | - | - | -
rxn16581_c: GDP-mannose:D-Glc-beta-(1->4)-Glc-alpha-1-diphospho-ditrans,octacis-undecaprenol 3-alpha-mannosyltransferase | D-Glc-beta-(1->4)-Glc-alpha-1-diphospho-ditrans,octacis-undecaprenol + GDP-mannose ⇌ GDP + D-Man-alpha-(1->3)-D-Glc-beta-(1->4)-D-Glc-alpha-1-diphospho-ditrans,octacis-undecaprenol | cytosol | 2.4.1.252 | mmb:Mmol_1788 | -
rxn03372_c: ATP:adenylylsulfate 3'-phosphotransferase | Adenylylselenate + ATP ⇌ 3'-Phosphoadenylylselenate + ADP + H+ | cytosol | 2.7.1.25 | bob:GN304_01215 or ali:AZOLI_0769 or xau:Xaut_1400 or lgy:T479_18475 or pmob:HG718_01310 or nmv:NITMOv2_0338 or bju:BJ6T_83700 | -
rxn16520_c: UDP-N-acetyl-D-glucosamine:protein-O-beta-N-acetyl-D-glucosaminyl transferase | UDP-N-acetylglucosamine + [Protein]-L-serine ⇌ UDP + [Protein]-3-O-(N-acetyl-D-glucosaminyl)-L-serine | cytosol | 2.4.1.255 | amon:H9L24_17755 or mthd:A3224_11795 | -
rxn15833_c: 2-dehydro-L-idonate:NADP+ 5-oxidoreductase | 2-Dehydro-D-galactonate + NADP ⇌ 2,5-diketo-D-gluconate + NADPH + H+ | cytosol | 1.1.1.274 | sace:GIY23_21310 or frn:F1C15_05690 | -
rxn03378_c: Se-Adenosylselenohomocysteine hydrolase | Se-Adenosylselenohomocysteine + H2O ⇌ Selenohomocysteine + Adenosine | cytosol | 3.3.1.1 | stl:stu0293 | -
rxn32956_c: 2-Propyn-1-al:NAD+ oxidoreductase | 2-Propyn-1-al + H2O + NAD ⇌ Propynoate + NADH + 2 H+ | cytosol | 1.2.1.3 | ssil:SOLI23_10005 or kur:ASO14_2327 | -
rxn16221_c: CTP:tRNA cytidylyltransferase | tRNA with a 3' cytidine + CTP ⇌ tRNA with a 3' CC + PPi + H+ | cytosol | 2.7.7.72 | kzo:NCTC404_01737 | -
rxn16223_c: ATP:tRNA adenylyltransferase | tRNA with a 3' CC + ATP ⇌ tRNA with a 3' CCA end + PPi + H+ | cytosol | 2.7.7.72 | kzo:NCTC404_01737 | -
rxn32810_c: 3'(2'),5'-BISPHOSPHATE-NUCLEOTIDASE-RXN | H2O + Adenosine 3-5-bisphosphate → Phosphate + AMP | cytosol | 3.1.3.7 | pdh:B9T62_09705 or lyz:DCE79_13360 or poa:CW731_04155 or dat:HRM2_10850 or vpn:A21D_02955 or kst:KSMBR1_2007 or hth:HTH_0840 | -
rxn04418_c: ferreirin:NADP+ oxidoreductase | Dehydroferreirin + NADPH + 2 H+ ⇌ Ferreirin + NADP | cytosol | 1.3.1.45 | halp:DOS48_04120 | -
rxn03094_c: Glycodeoxycholate amidohydrolase | Glycodeoxycholate + H2O ⇌ Deoxycholate + Glycine | cytosol | 3.5.1.24 | cbf:CLI_2250 | -
rxn03095_c: Taurodeoxycholate amidohydrolase | Taurodeoxycholate + H2O ⇌ Taurine + Deoxycholate | cytosol | 3.5.1.24 | cbf:CLI_2250 | -
rxn33241_c: O3-Acetyl-L-serine acetate-lyase (adding hydrogen sulfide) | O-Acetyl-L-serine + H2S2O3 + trdrd ⇌ Acetate + H+ + Sulfite + L-Cysteine + trdox | cytosol | 2.5.1.47, 2.5.1.49 | pfla:Pflav_073950 or kur:ASO14_2684 or kzo:NCTC404_00692 | -
rxn31408_c: Hydrogen Sulfide Nadp Oxidoreductase | 3 H2O + NADP + H2S ⇌ NADPH + 5 H+ + Sulfite | cytosol | - | kur:ASO14_1319 or lpak:GDS87_19160 | -
rxn32907_c: O-Succinylhomoserine (Thiol)-Lyase | L-Cysteine + O-Succinyl-L-homoserine → Cystathionine + Succinate + H+ | cytosol | 2.5.1.48 | kur:ASO14_1836 | -
rxn31312_c: 2-oxoglutarate synthase | CO2 + H+ + Succinyl-CoA + Reducedferredoxin ⇌ CoA + 2-Oxoglutarate + Oxidizedferredoxin | cytosol | 1.2.7.3 | kzo:NCTC404_03096 or rst:ATY39_03350 or kzo:NCTC404_03095 | -
rxn28381_c: Histidinol dehydrogenase | H2O + 2 NAD + L-Histidinol ⇌ 2 NADH + 3 H+ + L-Histidine | cytosol | 1.1.1.23 | kur:ASO14_588 | -
rxn16334_c: menaquinol:O2 oxidoreductase (H+-transporting) | O2 + 2 Menaquinol ⇌ 2 H2O + 2 mql7 | cytosol | 1.10.3.12 | rst:ATY39_01940 or kur:ASO14_797 or lfu:HR49_07005 or kur:ASO14_794 | -
rxn16485_c: UDP-glucose:ditrans,octacis-undecaprenyl-phosphate glucose phosphotransferase | (2Z,6Z,10Z,14Z,18Z,22Z,26Z,30Z,34E,38E)-3,7,11,15,19,23,27,31,35,39,43-undecamethyltetratetraconta-2,6,10,14,18,22,26,30,34,38,42-undecaen-1-yl phosphate + UDP-glucose ⇌ alpha-D-Glucopyranosyl-diphospho-ditrans,octacis-undecaprenol + UMP | cytosol | 2.7.8.31 | bfs:BF9343_2695 | -
rxn14399_c: N-acyl-L-homoserine-lactone lactonohydrolase | N-Acyl-L-homoserine lactone + H2O ⇌ N-Acyl-L-homoserine + H+ | cytosol | 3.1.1.81 | gac:GACE_1504 | -
rxn20161_c: Malate Oxidase | O2 + L-Malate → H2O2 + Oxaloacetate | cytosol | 1.1.3.3 | kzo:NCTC404_02684 | -
rxn03264_c: Atp:L-Selenomethione S-Adenosyltransferase | H2O + ATP + Selenomethionine ⇌ Se-Adenosylselenomethionine + Phosphate + PPi + H+ | cytosol | 2.5.1.6 | kur:ASO14_792 | -
rxn15882_c: ATP:N-acetyl-D-glucosamine 1-phosphotransferase | ATP + N-Acetyl-beta-D-glucosamine ⇌ 2-acetamido-2-deoxy-1-O-phosphonato-alpha-D-glucopyranose + ADP + H+ | cytosol | 2.7.1.162 | sgn:SGRA_0649 or rva:Rvan_3095 | -
rxn33884_c: Cytochrome C Oxidase | 4 Cytochrome c2+ + O2 + 4 H+ ⇌ 4 Cytochrome c3+ + 2 H2O | cytosol | 1.7.2.1, 1.9.3.1 | hhy:Halhy_4875 | -
rxn15875_c: acetyl-CoA:phosphinothricin N-acetyltransferase | L-2-Amino-4-(hydroxymethylphosphinyl)butanoate + Acetyl-CoA ⇌ N-Acetylphinothricin + CoA + H+ | cytosol | 2.3.1.183 | saly:E8E00_06170 | -
rxn31528_c: Protein N6 Octanoyl Lysine Sulfur Sulfurtransferase | 2 S + Protein N6-(octanoyl)lysine + S-Adenosyl-L-methionine ⇌ L-Methionine + H+ + 5'-Deoxyadenosine + Protein N6-(lipoyl)lysine | cytosol | - | lgy:T479_18685 | -
rxn02030_c: Acetaldehyde oxime hydro-lyase | Aldoxime ⇌ R-CN + H2O | cytosol | 4.99.1.5 | noh:G5V57_16060 | -
rxn01684_c: Purine-Nucleoside:Phosphate Ribosyltransferase | Purine + Ribose 1-phosphate → Nebularine + Phosphate | cytosol | 2.4.2.1 | kur:ASO14_1832 or acit:HPK19_17400 | -
rxn11663_c: 4-(phosphonooxy)threonine:NAD oxidoreductase | NAD + 4-(Phosphonooxy)-threonine → NADH + CO2 + 3-Amino-2-oxopropyl phosphate | cytosol | 1.1.1.262 | rhj:HZY79_12550 | -
rxn06522_c: Monocarboxylic acid amide amidohydrolase | Monocarboxylic acid amide + H2O ⇌ NH3 + Carboxylic acid | cytosol | 3.5.1.4 | lagg:B0E33_10030 | -
rxn03282_c: rxn03282 | 5beta-Cholestane-3alpha,7alpha,26-triol + NAD ⇌ NADH + H+ + 3alpha,7alpha-Dihydroxy-5beta-cholestan-26-al | cytosol | 1.1.1.1 | lros:LROSL1_0248 | -
rxn33557_c: 3alpha,7alpha-Dihydroxy-5beta-cholestan-26-al:NAD+ oxidoreductase | 3alpha,7alpha-Dihydroxy-5beta-cholestan-26-al + H2O + NAD ⇌ 3alpha,7alpha-Dihydroxy-5beta-cholestanate + NADH + 2 H+ | cytosol | 1.2.1.3 | ssil:SOLI23_10005 or kur:ASO14_2327 | -
rxn32605_c: dTDPglucose 4-epimerase | dTDPglucose ⇌ dTDP-galactose | cytosol | 5.1.3.2 | pvo:PVOR_19054 | -
rxn34626_c: (S)-2-Acetolactate pyruvate-lyase (carboxylating) | Pyruvate + 2-Hydroxyethyl-ThPP ⇌ TPP + (2S)-2-hydroxy-2-methyl-3-oxobutanoate | cytosol | 2.2.1.6 | kur:ASO14_1589 or kur:ASO14_1588 | -
rxn31792_c: (S)-2-Aceto-2-hydroxybutanoate pyruvate-lyase (carboxylating) | 2-Oxobutyrate + 2-Hydroxyethyl-ThPP ⇌ TPP + 2-Aceto-2-hydroxybutanoate | cytosol | 2.2.1.6 | kur:ASO14_1589 or kur:ASO14_1588 | -
rxn33391_c: 2-Acetolactate pyruvate-lyase (carboxylating) | Pyruvate + 2-Hydroxyethyl-ThPP ⇌ TPP + ALCTT | cytosol | 2.2.1.6 | kur:ASO14_1589 or kur:ASO14_1588 | -
rxn16544_c: (3R)-3-hydroxyacyl-CoA hydro-lyase | (R)-3-Hydroxyacyl-CoA ⇌ H2O + trans-2-Enoyl-CoA | cytosol | 4.2.1.119 | naj:B1756_11370 | -
rxn38078_c: Dihydrolipoamide Dehydrogenase | NAD + Dihydrolipoamide ⇌ NADH + H+ + Lipoamide | cytosol | 1.8.1.4 | kur:ASO14_2274 | -
rxn30541_c: 3-Methyl-2-Oxobutanoate:Lipoamide Oxidoreductase(Decarboxylating And Acceptor-2-Methylpropanoylating) | Lipoamide + H+ + 3-Methyl-2-oxobutanoate → S-(2-Methylpropionyl)-dihydrolipoamide + CO2 | cytosol | 1.2.4.4 | sta:STHERM_c19760 | -
rxn31250_c: 2-oxoisovalerate dehydrogenase, putative / 3-methyl-2-oxobutanoate dehydrogenase, putative / branched-chain alpha-keto acid dehydrogenase E1 alpha subunit, putative | 2-Oxo-3-methylvalerate + H+ + Lipoamide ⇌ S-(2-Methylbutanoyl)-dihydrolipoamide + CO2 | cytosol | 1.2.4.4 | sta:STHERM_c19760 | -
rxn38276_c: PYRUVATEDECARB-RXN | Pyruvate + H+ + Lipoamide → CO2 + S-Acetyldihydrolipoamide | cytosol | 1.2.4.1 | sob:CSE16_03660 or bthv:CQJ30_02935 or kzo:NCTC404_00194 or bthv:CQJ30_02940 or gjf:M493_16670 | -
rxn37889_c: 1.3.1.10-RXN | Acyl-[acyl-carrier protein] + NADP ⇌ trans-2,3-Dehydroacyl-[acyl-carrier protein] + NADPH + H+ | cytosol | 1.3.1.10, 1.3.1.104, 1.3.1.39 | rst:ATY39_03655 | -
rxn06741_c: Udp-N-Acetyl-D-Galactosamine:D-Glucuronyl-N-Acetyl-1,3-Beta-D-Galactosaminylproteoglycan Beta-1,4-N-Acetylgalactosaminyltransferase | D-Glucuronyl-N-acetyl-1,3-beta-D-galactosaminylproteoglycan + UDP-N-acetyl-D-galactosamine ⇌ N-Acetyl-beta-D-galactosaminyl-1,4-beta-D-glucuronyl-N-acetyl-1,3- beta-D-galactosaminylproteoglycan + UDP | cytosol | 2.4.1.175 | cph:Cpha266_2341 | -
rxn07241_c: Alpha-D-Glucuronate:N-Acetyl-Beta-D-Galactosaminyl-(1->4)-Beta-D-Glucuronosyl-Proteoglycan 3-Beta-Glucuronosyltransferase | N-Acetyl-beta-D-galactosaminyl-(1->4)-beta-D- glucuronosylproteoglycan + UDPglucuronate ⇌ beta-D-Glucuronosyl-(1->3)-N-acetyl-beta-D-galactosaminyl-(1->4)- beta-D-glucuronosylproteoglycan + UDP | cytosol | 2.4.1.226 | cph:Cpha266_2341 | -
rxn06485_c: tRNA-guanine:queuine tRNA-ribosyltransferase | Base Q + tRNA guanine ⇌ tRNA queuine + Guanine | cytosol | 2.4.2.29 | kur:ASO14_1020 or psf:PSE_3210 | -
rxn31397_c: Methanol Hydrogen Peroxide Oxidoreductase | H2O2 + Methanol → 2 H2O + Formaldehyde | cytosol | 1.11.1.21, 1.11.1.6, 1.11.1.7 | kur:ASO14_2745 or rsa:RSal33209_0845 | -
rxn06429_c: NADH:(quinone-acceptor) oxidoreductase | Vitamin K + NADH + H+ ⇌ Reduced Vitamin K + NAD | cytosol | 1.6.5.2 | paea:R70723_23145 | -
rxn35518_c: Aconitate Hydratase, Glyoxysome | Citrate ⇌ Isocitrate | cytosol | 4.2.1.3 | kzo:NCTC404_02148 | -
rxn14132_c: [enzyme]-S-sulfanylcysteine:tRNA-uridine sulfurtransferase(ATP-hydrolysing) | tRNA uridine + C15812 + ATP ⇌ tRNA containing s2U + C15811 + PPi + AMP | cytosol | 2.8.1.4 | kzo:NCTC404_02582 | -
rxn04950_c: xylitol:oxygen oxidoreductase | Xylitol + O2 → Xylose + H2O2 | cytosol | 1.1.3.41 | grc:GI584_06435 | -
rxn31476_c: R05617_c | 14 Farnesylfarnesylgeraniol + 37 1-4-Dihydroxy-2-naphthoate ⇌ 27 CO2 + 14 PPi + 135 H+ + 47 2dmmq7 | cytosol | - | kur:ASO14_210 | -
cofactor_rxn: Cofactor Pool | 0.005 Mn2+ + 0.005 Na+ + 0.005 Ca2+ + 0.005 K+ + 0.005 BIOT + 0.005 PAN + 0.005 Pyridoxol + 0.005 Folate + 0.005 Nicotinamide + 0.005 ABEE + 0.005 Riboflavin + 0.005 Thiamin + 0.005 Co2+ + 0.005 Mg + 0.005 Fe2+ + 0.005 Cl- + 0.005 Acetyl-CoA + 0.0005 CoA + 0.0005 FAD + 0.005 NAD + 0.005 NADH + 0.005 NADP + 0.005 NADPH + 0.005 ATP + 0.005 ADP + 0.5 Phosphate + 0.005 PPi + 0.005 GTP + 0.005 GDP → Cofactor Pool | cytosol | - | - | -
rxn18910_c: Sodium Pump | H2O [extracellular] + 3 Na+ [extracellular] + ATP [cytosol] + 2 K+ [extracellular] ⇌ ADP [cytosol] + Phosphate [cytosol] + H+ [cytosol] + 2 K+ [cytosol] + 3 Na+ [cytosol] | several | 3.6.3.9, 7.2.2.l | - | -
rxn10280_c: palmitoyl-UDP-glucosyltransferase (monoglucosyl) | 1,2-Diacyl-sn-glycerol dihexadecanoyl + UDP-glucose ⇌ Monoglucosyl-1,2 dipalmitoylglycerol + UDP | cytosol | - | - | -
lipid_rxn: Lipid composition | 0.005 Phosphatidylglycerophosphate ditetradecanoyl + 0.005 Phosphatidylglycerol dioctadecanoyl + 0.005 Diglucosyl-1,2 dipalmitoylglycerol + 0.005 Diglucosyl-1,2 dimyristoylglycerol + 0.005 Monoglucosyl-1,2 dimyristoylglycerol + 0.005 Phosphatidylglycerophosphate dihexadecanoyl + 0.005 Monoglucosyl-1,2 dipalmitoylglycerol → Lipid | cytosol | - | - | -
rxn10271_c: palmitoyl-UDP-glucosyltransferase (diglucosyl) | UDP-glucose + Monoglucosyl-1,2 dipalmitoylglycerol ⇌ UDP + Diglucosyl-1,2 dipalmitoylglycerol | cytosol | - | - | -
dna_rxn: DNA replication | dATP + 0.5 dCTP + TTP + 0.5 dGTP + 4 ATP + H2O → DNA replication + 4 ADP + 4 Phosphate + PPi | cytosol | - | - | -
rxn10104_c: Fatty acid oxidation (n-C16:0) | 7 NADH + PPi + AMP + 8 Acetyl-CoA + 8 H+ + 7 FADH2 → 7 H2O + ATP + 7 NAD + 8 CoA + 7 FAD + Palmitate | cytosol | - | - | -
rxn09147_c: Phospholipase A2 (phosphatidate, n-C16:0) (periplasm) | H2O + 1,2-dihexadecanoyl-sn-glycerol 3-phosphate ⇌ H+ + Palmitate + 1-hexadecanoyl-sn-glycerol 3-phosphate | cytosol | 3.1.1.4 | - | -
rxn10202_c: Glycerol-3-Phosphate: Acyl-Coa Acyltransferase (16:0) | H+ + Glycerol-3-phosphate + Palmitoyl-CoA ⇌ 1-hexadecanoyl-sn-glycerol 3-phosphate + CoA | cytosol | 2.3.1.15 | - | -
rxn10105_c: Fatty acid oxidation (tetradecanoate) | 6 NADH + PPi + AMP + 7 Acetyl-CoA + 7 H+ + 6 FADH2 → Myristic acid + 6 H2O + ATP + 6 NAD + 7 CoA + 6 FAD | cytosol | - | - | -
rxn08818_c: Lysophospholipase L2 (2-acylglycerophosphotidate, n-C14:0) | 2-tetradecanoyl-sn-glycerol 3-phosphate + H2O ⇌ 2 H+ + Glycerol-3-phosphate + Myristic acid | cytosol | 3.1.1.5 | - | -
rxn09111_c: Phosphatidylglycerol synthase (n-C16:0) | Glycerol-3-phosphate + CDP-1,2-dihexadecanoylglycerol ⇌ Phosphatidylglycerophosphate dihexadecanoyl + CMP | cytosol | 2.7.8.5 | - | -
rxn08822_c: Lysophospholipase L2 (2-acylglycerophosphotidate, n-C18:0) | 2-octadecanoyl-sn-glycerol 3-phosphate + H2O ⇌ ocdca + 2 H+ + Glycerol-3-phosphate | cytosol | 3.1.1.5 | - | -
rxn09109_c: Phosphatidylglycerol synthase (n-C14:0) | Glycerol-3-phosphate + CDP-1,2-ditetradecanoylglycerol ⇌ CMP + Phosphatidylglycerophosphate ditetradecanoyl | cytosol | 2.7.8.5 | - | -
rxn09128_c: Phospholipase A1 (phosphatidate, n-C18:0) (periplasm) | 1,2-dioctadecanoyl-sn-glycerol 3-phosphate + H2O ⇌ H+ + ocdca + 2-octadecanoyl-sn-glycerol 3-phosphate | cytosol | 3.1.1.32 | - | -
rxn09124_c: Phospholipase A1 (phosphatidate, n-C14:0) (periplasm) | H2O + 1,2-ditetradecanoyl-sn-glycerol 3-phosphate ⇌ H+ + Myristic acid + 2-tetradecanoyl-sn-glycerol 3-phosphate | cytosol | 3.1.1.32 | - | -
rxn08295_c: diacylglycerol kinase (n-C14:0) | 1,2-Diacyl-sn-glycerol ditetradecanoyl + ATP ⇌ 1,2-ditetradecanoyl-sn-glycerol 3-phosphate + ADP | cytosol | 2.7.1.107 | - | -
rxn08307_c: CDP-diacylglycerol synthetase (n-C14:0) | CTP + 1,2-ditetradecanoyl-sn-glycerol 3-phosphate ⇌ CDP-1,2-ditetradecanoylglycerol + PPi + H+ | cytosol | 2.7.7.41 | - | -
rna_rxn: RNA transcription | 0.5 CTP + 0.5 UTP + 2 ATP + 0.5 GTP + H2O → RNA transcription + 2 ADP + 2 Phosphate + PPi | cytosol | - | - | -
rxn34879_c: diacylglycerol kinase (n-C16:0) | ATP + 1,2-Diacyl-sn-glycerol dihexadecanoyl ⇌ ADP + 1,2-dihexadecanoyl-sn-glycerol 3-phosphate | cytosol | 2.7.1.107 | - | -
rxn08309_c: CDP-diacylglycerol synthetase (n-C16:0) | 1,2-dihexadecanoyl-sn-glycerol 3-phosphate + CTP ⇌ CDP-1,2-dihexadecanoylglycerol + PPi + H+ | cytosol | 2.7.7.41 | - | -
rxn10106_c: Fatty acid oxidation (octadecanoate) | 8 NADH + PPi + AMP + 9 Acetyl-CoA + 9 H+ + 8 FADH2 → 8 H2O + ATP + 8 NAD + 9 CoA + 8 FAD + ocdca | cytosol | - | - | -
rxn10281_c: myristoyl-UDP-glucosyltransferase (monoglucosyl) | UDP-glucose + 1,2-Diacyl-sn-glycerol ditetradecanoyl ⇌ UDP + Monoglucosyl-1,2 dimyristoylglycerol | cytosol | - | - | -
rxn10272_c: myristoyl-UDP-glucosyltransferase (diglucosyl) | UDP-glucose + Monoglucosyl-1,2 dimyristoylglycerol ⇌ UDP + Diglucosyl-1,2 dimyristoylglycerol | cytosol | - | - | -
rxn06418_c: Hydrogen selenide:NADP+ oxidoreductase | 3 H2O + 3 NADPH + Selenide ⇌ 3 NADP + 10 H+ + Selenite | cytosol | 1.8.1.2 | - | -
rxn41598_c | 40 H2O + 40 ATP + N2 + 12 Reduced-ferredoxins ⇌ 40 ADP + 40 Phosphate + 2 NH3 + 26 H+ + 3 H2 + 12 Oxidized-ferredoxins | cytosol | 1.18.6.2 | - | -
rxn31452_c: Zeta Carotene Hydrogen Donor Oxygen Oxidoreductase | Neurosporene + H2 → zeta-Carotene | cytosol | - | kur:ASO14_1256 or kur:ASO14_1058 | -
rxn34708_c: biotin carboxylase | H2CO3 + Holo-[carboxylase] + ATP ⇌ Carboxybiotin-carboxyl-carrier protein + ADP + Phosphate + H+ | cytosol | 6.3.4.14 | kur:ASO14_1267 | -
rxn34705_c: Acetyl-Coa Carboxylase (Biotin-Dependent) | Acetyl-CoA + Carboxybiotin-carboxyl-carrier protein ⇌ Malonyl-CoA + Holo-[carboxylase] | cytosol | 6.4.1.2 | rst:ATY39_09090 or rst:ATY39_09085 | -
rxn08231_c: cardiolipin synthase (periplasmic, n-C18:0) | 2 Phosphatidylglycerol dioctadecanoyl ⇌ cardiolipin tetraoctadecanoyl + Glycerol | cytosol | - | - | -
rxn08224_c: cardiolipin hydrolase (periplasm, n-C18:0) | cardiolipin tetraoctadecanoyl + H2O ⇌ 1,2-dioctadecanoyl-sn-glycerol 3-phosphate + Phosphatidylglycerol dioctadecanoyl | cytosol | - | - | -